One subsystem of Path2Models BMID000000142654, a genome-scale metabolic model of Wolbachia endosymbiont of Drosophila simulans wNo: 50 reactions and 33 genes.
The model assigns no subsystems; reactions are grouped by the KEGG pathway of their KEGG reaction, so a group may be only a fragment of its pathway. Arrows are two-way because the pipeline did not curate directions.

1. ATP:D-ribose-5-phosphate diphosphotransferase, EC 2.7.6.1
   H(+) + AMP + 5-phosphoribosyl diphosphate ⇌ ATP + D-ribose 5-phosphate  (intracellular)
   Genes: wNo_11080

2. 5-phosphoribosylamine:diphosphate phospho-alpha-D-ribosyltransferase (glutamate-amidating), EC 2.4.2.14
   H2O + L-glutamine zwitterion + 5-phosphoribosyl diphosphate ⇌ diphosphate(3-) + 5-phosphonato-D-ribosylaminium(1-) + L-glutamate  (intracellular)
   Genes: wNo_07090

3. Xanthosine-5'-phosphate:L-glutamine amido-ligase (AMP-forming), EC 6.3.4.1, 6.3.5.2
   H2O + 5'-xanthylate(2-) + ATP + L-glutamine zwitterion ⇌ 2 H(+) + diphosphate(3-) + GMP(3-) + AMP + L-glutamate  (intracellular)
   Genes: wNo_01580

4. 5'-Phosphoribosylformylglycinamide:L-glutamine amido-ligase (ADP-forming), EC 6.3.5.3
   H2O + ATP + L-glutamine zwitterion + N(2)-formyl-N(1)-(5-phospho-D-ribosyl)glycinamide(2-) ⇌ H(+) + 2-(Formamido)-N1-(5-prime-phosphoribosyl)acetamidine + ADP + L-glutamate + phosphate  (intracellular)
   Genes: wNo_05360 or wNo_11140

5. 2-(Formamido)-N1-(5-phosphoribosyl)acetamidine cyclo-ligase (ADP-forming), EC 6.3.3.1
   H(+) + ATP + 2-(Formamido)-N1-(5-prime-phosphoribosyl)acetamidine ⇌ H(+) + 5-amino-1-(5-phosphonato-D-ribosyl)imidazol-3-ium + ADP + phosphate  (intracellular)
   Genes: wNo_05410

6. 5-amino-1-(5-phospho-D-ribosyl)imidazole:carbon-dioxide ligase (ADP-forming), EC 6.3.4.18
   2 H(+) + 5-carboxylatoamino-1-(5-O-phosphonato-D-ribosyl)imidazole(3-) + ADP + phosphate ⇌ ATP + 5-amino-1-(5-phosphonato-D-ribosyl)imidazol-3-ium + bicarbonate  (intracellular)
   Genes: wNo_03820

7. Xanthosine-5'-phosphate:ammonia ligase (AMP-forming), EC 6.3.4.1, 6.3.5.2
   2 H(+) + diphosphate(3-) + GMP(3-) + AMP ⇌ NH4(+) + 5'-xanthylate(2-) + ATP  (intracellular)
   Genes: wNo_01580

8. IMP:NAD+ oxidoreductase, EC 1.1.1.205
   H(+) + NADH(2-) + 5'-xanthylate(2-) ⇌ IMP(2-) + H2O + NAD(+)  (intracellular)
   Genes: wNo_01950

9. IMP:L-aspartate ligase (GDP-forming), EC 6.3.4.4
   H(+) + IMP(2-) + L-aspartate(1-) + GTP ⇌ 2 H(+) + GDP(2-) + N(6)-(1,2-dicarboxylatoethyl)-AMP(4-) + phosphate  (intracellular)
   Genes: wNo_00680

10. N6-(1,2-dicarboxyethyl)AMP AMP-lyase (fumarate-forming), EC 4.3.2.2
   AMP + fumarate(2-) ⇌ N(6)-(1,2-dicarboxylatoethyl)-AMP(4-)  (intracellular)
   Genes: wNo_03540

11. 2'-Deoxyguanosine 5'-diphosphate:oxidized-thioredoxin 2'-oxidoreductase, EC 1.17.4.1
   thioredoxin + GDP(2-) ⇌ thioredoxin disulfide + H2O + dGDP  (intracellular)
   Genes: wNo_00820 or wNo_08080

12. ATP:dGMP phosphotransferase, EC 2.7.4.12, 2.7.4.8
   dGDP + ADP ⇌ ATP + dGMP(2-)  (intracellular)
   Genes: wNo_02310

13. 2'-Deoxyguanosine 5'-monophosphate phosphohydrolase, EC 3.1.3.2, 3.1.3.31, 3.1.3.5, 3.1.3.6, 3.6.1.11
   H2O + dGMP(2-) ⇌ 2'-deoxyguanosine + phosphate  (intracellular)
   Genes: wNo_03880

14. dGTP triphosphohydrolase, EC 3.1.5.1
   H2O + dGTP(3-) ⇌ H(+) + triphosphate(4-) + 2'-deoxyguanosine  (intracellular)
   Genes: wNo_04840

15. ATP:deoxyguanosine 5'-phosphotransferase, EC 2.7.1.113, 2.7.1.74
   H(+) + dGMP(2-) + ADP ⇌ ATP + 2'-deoxyguanosine  (intracellular)
   Genes: wNo_03880

16. ATP:dGDP phosphotransferase, EC 2.7.4.6
   H(+) + ATP + dGDP ⇌ dGTP(3-) + ADP  (intracellular)
   Genes: wNo_04090

17. Deoxyguanosine 5'-triphosphate:DNA deoxynucleotidyltransferase (DNA-directed), EC 2.7.7.7
   diphosphate(3-) + DNA ⇌ dGTP(3-) + DNA  (intracellular)
   Genes: wNo_03500 or wNo_05880 or wNo_05930 or wNo_06440 or wNo_07860 or wNo_09410 or wNo_09860

18. dGTP:pyruvate 2-O-phosphotransferase, EC 2.7.1.40
   pyruvate + dGTP(3-) ⇌ H(+) + dGDP + phosphoenolpyruvate  (intracellular)
   Genes: wNo_04090

19. ATP:pyruvate 2-O-phosphotransferase, EC 2.7.1.40
   pyruvate + ATP ⇌ H(+) + ADP + phosphoenolpyruvate  (intracellular)
   Genes: wNo_04090

20. dATP:pyruvate 2-O-phosphotransferase, EC 2.7.1.40
   pyruvate + dATP ⇌ H(+) + dADP + phosphoenolpyruvate  (intracellular)
   Genes: wNo_04090

21. ATP:dADP phosphotransferase, EC 2.7.4.6
   ATP + dADP ⇌ dATP + ADP  (intracellular)
   Genes: wNo_04090

22. Deoxyadenosine 5'-triphosphate:DNA deoxynucleotidyltransferase (DNA-directed), EC 2.7.7.7
   diphosphate(3-) + DNA ⇌ dATP + DNA  (intracellular)
   Genes: wNo_03500 or wNo_05880 or wNo_05930 or wNo_06440 or wNo_07860 or wNo_09410 or wNo_09860

23. 2'-Deoxyadenosine 5'-diphosphate:oxidized-thioredoxin 2'-oxidoreductase, EC 1.17.4.1
   thioredoxin + ADP ⇌ thioredoxin disulfide + H2O + dADP  (intracellular)
   Genes: wNo_00820 or wNo_08080

24. ATP:dAMP phosphotransferase, EC 2.7.4.11, 2.7.4.3
   dADP + ADP ⇌ ATP + dAMP  (intracellular)
   Genes: wNo_08420

25. 2'-Deoxyadenosine 5'-monophosphate phosphohydrolase, EC 3.1.3.5
   H2O + dAMP ⇌ 2'-deoxyadenosine + phosphate  (intracellular)
   Genes: wNo_03880

26. ATP:deoxyadenosine 5'-phosphotransferase, EC 2.7.1.74, 2.7.1.76
   H(+) + dAMP + ADP ⇌ ATP + 2'-deoxyadenosine  (intracellular)
   Genes: wNo_03880

27. GTP:pyruvate 2-O-phosphotransferase, EC 2.7.1.40
   H(+) + pyruvate + GTP ⇌ H(+) + GDP(2-) + phosphoenolpyruvate  (intracellular)
   Genes: wNo_04090

28. ATP:GMP phosphotransferase, EC 2.7.4.8
   H(+) + GMP(3-) + ATP ⇌ GDP(2-) + ADP  (intracellular)
   Genes: wNo_02310

29. polyribonucleotide:phosphate guanylyltransferase, EC 2.7.7.8
   A 3'-phosphopolynucleotide + phosphate ⇌ GDP(2-) + A 3'-phosphopolynucleotide  (intracellular)
   Genes: wNo_04890

30. polyribonucleotide:phosphate adenylyltransferase, EC 2.7.7.8
   A 3'-phosphopolynucleotide + phosphate ⇌ A 3'-phosphopolynucleotide + ADP  (intracellular)
   Genes: wNo_04890

31. ATP:polynucleotide adenylyltransferase, EC 2.7.7.19, 2.7.7.48, 2.7.7.6
   ATP + A 3'-phosphopolynucleotide ⇌ diphosphate(3-) + A 3'-phosphopolynucleotide  (intracellular)
   Genes: wNo_02580 or wNo_06170 or wNo_08450

32. GTP:RNA guanylyltransferase (DNA-directed), EC 2.7.7.48, 2.7.7.6
   A 3'-phosphopolynucleotide + GTP ⇌ diphosphate(3-) + A 3'-phosphopolynucleotide  (intracellular)
   Genes: wNo_02580 or wNo_06170 or wNo_08450

33. ATP:GDP phosphotransferase, EC 2.7.4.6, 2.7.4.8
   H(+) + GTP + ADP ⇌ ATP + GDP(2-)  (intracellular)
   Genes: wNo_04090

34. Inosine 5'-monophosphate phosphohydrolase, EC 3.1.3.1, 3.1.3.31, 3.1.3.5
   inosine + phosphate ⇌ IMP(2-) + H2O  (intracellular)
   Genes: wNo_03880

35. IMP 1,2-hydrolase (decyclizing), EC 2.1.2.3, 3.5.4.10
   IMP(2-) + H2O ⇌ 5-formamido-1-(5-phospho-D-ribosyl)imidazole-4-carboxamide(2-)  (intracellular)
   Genes: wNo_02490

36. 10-Formyltetrahydrofolate:5'-phosphoribosyl-5-amino-4-imidazolecarboxamide formyltransferase, EC 2.1.2.3
   10-formyltetrahydrofolate(2-) + 5-amino-1-(5-phospho-D-ribosyl)imidazole-4-carboxamide(2-) ⇌ 5-formamido-1-(5-phospho-D-ribosyl)imidazole-4-carboxamide(2-) + (6S)-5,6,7,8-tetrahydrofolate  (intracellular)
   Genes: wNo_02490 or wNo_01700

37. 5-formaminoimidazole-4-carboxamide-1-beta-D-ribofuranosyl 5'-monophosphate synthetase, EC 6.3.4.-
   ATP + 5-amino-1-(5-phospho-D-ribosyl)imidazole-4-carboxamide(2-) + formate ⇌ 5-formamido-1-(5-phospho-D-ribosyl)imidazole-4-carboxamide(2-) + ADP + phosphate  (intracellular)
   Genes: wNo_02490

38. 10-Formyltetrahydrofolate:5'-phosphoribosylglycinamide formyltransferase, EC 2.1.2.2
   H(+) + N(2)-formyl-N(1)-(5-phospho-D-ribosyl)glycinamide(2-) + (6S)-5,6,7,8-tetrahydrofolate ⇌ 10-formyltetrahydrofolate(2-) + N(1)-(5-phospho-D-ribosyl)glycinamide(1-)  (intracellular)
   Genes: wNo_01700 or wNo_02490

39. 5-Phospho-D-ribosylamine:glycine ligase (ADP-forming), EC 6.3.4.13
   H(+) + N(1)-(5-phospho-D-ribosyl)glycinamide(1-) + ADP + phosphate ⇌ glycine + ATP + 5-phosphonato-D-ribosylaminium(1-)  (intracellular)
   Genes: wNo_02540

40. Xanthosine 5'-phosphate phosphohydrolase, EC 3.1.3.5
   H2O + 5'-xanthylate(2-) ⇌ xanthosine + phosphate  (intracellular)
   Genes: wNo_03880

41. Guanosine 5'-monophosphate phosphohydrolase, EC 3.1.3.1, 3.1.3.2, 3.1.3.25, 3.1.3.31, 3.1.3.5, 3.1.3.6, 3.6.1.11
   guanosine + phosphate ⇌ GMP(3-) + H2O  (intracellular)
   Genes: wNo_03880

42. 1-(5'-Phosphoribosyl)-5-amino-4-(N-succinocarboxamide)-imidazole AMP-lyase, EC 4.3.2.2
   (2S)-2-[5-amino-1-(5-O-phosphonato-beta-D-ribosyl)imidazole-4-carboxamido]succinate ⇌ 5-amino-1-(5-phospho-D-ribosyl)imidazole-4-carboxamide(2-) + fumarate(2-)  (intracellular)
   Genes: wNo_03540

43. 1-(5-Phosphoribosyl)-5-amino-4-carboxyimidazole:L-aspartate ligase (ADP-forming), EC 6.3.2.6
   H(+) + (2S)-2-[5-amino-1-(5-O-phosphonato-beta-D-ribosyl)imidazole-4-carboxamido]succinate + ADP + phosphate ⇌ ATP + L-aspartate(1-) + 5-amino-1-(5-phosphonato-D-ribosyl)imidazole-4-carboxylate  (intracellular)
   Genes: wNo_05400

44. 5-carboxyamino-1-(5-phospho-D-ribosyl)imidazole carboxymutase, EC 5.4.99.18
   5-amino-1-(5-phosphonato-D-ribosyl)imidazole-4-carboxylate ⇌ 5-carboxylatoamino-1-(5-O-phosphonato-D-ribosyl)imidazole(3-)  (intracellular)
   Genes: wNo_06150

45. ATP:ADP phosphatransferase, EC 2.4.2.12, 2.7.4.6, 3.6.4.10
   ATP + ADP ⇌ ATP + ADP  (intracellular)
   Genes: wNo_04090

46. ATP:AMP phosphotransferase, EC 2.7.4.3
   AMP + ATP ⇌ 2 ADP  (intracellular)
   Genes: wNo_08420

47. ATP:IDP phosphotransferase, EC 2.7.4.6
   H(+) + ATP + IDP ⇌ ITP(3-) + ADP  (intracellular)
   Genes: wNo_04090

48. ATP:dIDP phosphotransferase, EC 2.7.4.6
   dIDP + ATP ⇌ dITP + ADP  (intracellular)
   Genes: wNo_04090

49. ATP:adenosine 5'-phosphotransferase, EC 2.7.1.20, 2.7.1.74
   H(+) + AMP + ADP ⇌ adenosine + ATP  (intracellular)
   Genes: wNo_03880

50. Adenosine 5'-monophosphate phosphohydrolase, EC 3.1.3.1, 3.1.3.2, 3.1.3.31, 3.1.3.5, 3.1.3.6, 3.6.1.11, 3.6.1.5, 3.6.1.9
   adenosine + phosphate ⇌ AMP + H2O  (intracellular)
   Genes: wNo_03880

Genes: wNo_11080, wNo_00820, wNo_08080, wNo_07090, wNo_02540, wNo_01700, wNo_02490, wNo_05410, wNo_03540, wNo_05400, wNo_04890, wNo_02580, wNo_06170, wNo_08450, wNo_03500, wNo_05880, wNo_05930, wNo_06440, wNo_07860, wNo_09410, wNo_09860, wNo_04090, wNo_08420, wNo_00680, wNo_03880, wNo_01950, wNo_01580, wNo_02310, wNo_05360, wNo_11140, wNo_04840, wNo_03820, wNo_06150

Subsystem: Purine metabolism